AGORA2 Cutibacterium acnes HL013PA1: Valine, leucine, and isoleucine metabolism
Organism: Cutibacterium acnes HL013PA1
32 reactions and 28 genes.

1. 3-methylbutanoyl-CoA:enzyme N6-(dihydrolipoyl)lysine, EC 2.3.1.168
   dihydrolipoamide + Isovaleryl-CoA ⇌ S-(2-Methylbutanoyl)-dihydrolipoamide + CoA  (cytosol)
   Genes: HMPREF9567_RS02980 or HMPREF9567_RS0111410
   MetaNetX MNXR80105

2. (S)-2-methylbutanoyl-CoA:enzyme N6-(dihydrolipoyl)lysine S-(2-methylbutanoyl)transferase, EC 2.3.1.168
   2-methylbutanoyl-CoA(4-) + dihydrolipoamide ⇌ S-(2-Methylbutanoyl)-dihydrolipoamide + CoA  (cytosol)
   Genes: HMPREF9567_RS0111410 or HMPREF9567_RS02980
   MetaNetX MNXR80058

3. acyl-CoA dehydrogenase (Isobutiryl-CoA), EC 1.3.8.1
   2 isobutyryl-CoA(4-) + O2 → 2 2-Methylprop-2-enoyl-CoA + 2 H2O  (cytosol)
   Genes: HMPREF9567_RS07630
   MetaNetX MNXR428

4. (2S)-alpha-Leucine 2,3-aminomutase
   L-leucine ⇌ (3R)-beta-Leucine  (cytosol)
   Genes: WP_002524501.1 or HMPREF9567_RS01040 or HMPREF9567_RS05005 or WP_002515532.1

5. 2-methylpropanoyl-coa[c]:enzyme N6-(dihydrolipoyl)lysine, EC 2.3.1.168
   dihydrolipoamide + isobutyryl-CoA(4-) ⇌ S-(2-Methylpropanoyl)-dihydrolipoamide + CoA  (cytosol)
   Genes: HMPREF9567_RS0111410 or HMPREF9567_RS02980
   MetaNetX MNXR79575

6. Isoleucine Transaminase, EC 2.6.1.42
   2-Oxoglutarate + L-isoleucine ⇌ 3-methyl-2-oxopentanoate + L-glutamate  (cytosol)
   Genes: 765069.3.829_18.peg
   Rhea 24804; KEGG R02199; MetaNetX MNXR96228

7. 2-oxoisovalerate dehydrogenase (acylating; 3-methyl-2-oxopentanoate), EC 1.2.1.25
   3-methyl-2-oxopentanoate + CoA + NAD+ → 2-methylbutanoyl-CoA(4-) + CO2 + NADH  (cytosol)
   MetaNetX MNXR79602

8. (S)-2-methylbutanoyl-CoA:oxygen 2,3-oxidoreductase, EC 1.3.8.1
   2 2-methylbutanoyl-CoA(4-) + O2 → 2 2-methylcrotonoyl-CoA(4-) + 2 H2O  (cytosol)
   Genes: HMPREF9567_RS07630
   MetaNetX MNXR79601

9. Leucine Transaminase, EC 2.6.1.42, 2.6.1.6, 2.6.1.67
   2-Oxoglutarate + L-leucine ⇌ 4-methyl-2-oxopentanoate + L-glutamate  (cytosol)
   Genes: 765069.3.829_18.peg
   Rhea 18324; KEGG R01090; MetaNetX MNXR96229

10. Valine Transaminase, EC 2.6.1.42, 2.6.1.6
   2-Oxoglutarate + L-valine ⇌ 3-methyl-2-oxobutanoate + L-glutamate  (cytosol)
   Genes: 765069.3.829_18.peg
   KEGG R01214; MetaNetX MNXR96230

11. 3-methyl-2-oxobutanoate synthase, EC 2.3.3.13, 4.1.3.12
   3-Carboxy-3-hydroxy-4-methylpentanoate + CoA + H+ ⇌ 3-methyl-2-oxobutanoate + Acetyl-CoA + H2O  (cytosol)
   Genes: 765069.3.1287.peg
   MetaNetX MNXR3135

12. (2R,3S)-3-methylmalate:NAD+ oxidoreductase
   D-erythro-3-Methylmalate + NAD+ → 2-Oxobutanoate + CO2 + NADH  (cytosol)
   Genes: 765069.3.827.peg

13. (S)-2-Aceto-2-hydroxybutanoate pyruvate-lyase (carboxylating), EC 2.2.1.6
   2-Oxobutanoate + Hydroxy ethyl Thiamin diphosphate ⇌ (S)-2-Aceto-2-hydroxybutanoate + Thiamine diphosphate  (cytosol)
   Genes: 765069.3.823_6.peg or 765069.3.824_7.peg
   MetaNetX MNXR79679

14. (S)-2-Aceto-2-hydroxybutanoate isomerase, EC 1.1.1.86, 5.4.99.3
   (S)-2-Aceto-2-hydroxybutanoate ⇌ (R)-3-Hydroxy-3-methyl-2-oxopentanoate  (cytosol)
   Genes: (WP_002516503.1 or HMPREF9567_RS07280) or (WP_002516503.1 or HMPREF9567_RS07280)
   MetaNetX MNXR76597

15. (R)-2,3-Dihydroxy-3-methylpentanoate:NADP+ oxidoreductase, EC 1.1.1.86
   (R)-2,3-Dihydroxy-3-methylpentanoate + NADP+ ⇌ (R)-3-Hydroxy-3-methyl-2-oxopentanoate + H+ + NADPH  (cytosol)
   Genes: (WP_002516503.1 or HMPREF9567_RS07280) or (WP_002516503.1 or HMPREF9567_RS07280)
   MetaNetX MNXR83171

16. ketol-acid reductoisomerase (2-Acetolactate), EC 1.1.1.86
   (S)-2-Aceto-2-hydroxybutanoate + H+ + NADPH ⇌ (R)-2,3-Dihydroxy-3-methylpentanoate + NADP+  (cytosol)
   Genes: 765069.3.825.peg

17. pyruvatethiamin diphosphate acetaldehydetransferase, EC 2.2.1.6
   H+ + Pyruvate + Thiamine diphosphate → CO2 + Hydroxy ethyl Thiamin diphosphate  (cytosol)
   Genes: (HMPREF9567_RS07290 and (HMPREF9567_RS07285 or WP_002516510.1)) or HMPREF9567_RS05410 or (HMPREF9567_RS02975 and HMPREF9567_RS02970)
   MetaNetX MNXR73600

18. 2-Acetolactate pyruvate-lyase (carboxylating), EC 2.2.1.6
   (S)-2-Acetolactate + Thiamine diphosphate ⇌ Hydroxy ethyl Thiamin diphosphate + Pyruvate  (cytosol)
   Genes: 765069.3.823_6.peg or 765069.3.824_7.peg
   MetaNetX MNXR70454

19. Lipoamide synthase, EC 1.2.4.1
   S-Acetyldihydrolipoamide + Thiamine diphosphate → Hydroxy ethyl Thiamin diphosphate + lipoamide  (cytosol)
   Genes: HMPREF9567_RS05410 or (HMPREF9567_RS02970 and HMPREF9567_RS02975)
   MetaNetX MNXR79609

20. 3-isopropylmalate dehydrogenase (EC 1.1.1.85)
   3-Carboxy-2-hydroxy-4-methylpentanoate + NAD+ ⇌ 3-Carboxy-4-methyl-2-oxopentanoate + H+ + NADH  (cytosol)
   Genes: 765069.3.827.peg
   MetaNetX MNXR3132

21. 2-Oxo-4-methyl-3-carboxypentanoate decarboxylation, EC 1.1.1.85
   3-Carboxy-4-methyl-2-oxopentanoate + H+ → 4-methyl-2-oxopentanoate + CO2  (cytosol)
   MetaNetX MNXR3962

22. 3-isopropylmalate dehydratase, EC 4.2.1.33
   3-Carboxy-2-hydroxy-4-methylpentanoate ⇌ 2-Isopropylmaleate + H2O  (cytosol)
   Genes: 765069.3.834_15.peg or 765069.3.835_15.peg or 765069.3.836_16.peg
   MetaNetX MNXR3134

23. 2-isopropylmalate hydratase, EC 4.2.1.33
   2-Isopropylmaleate + H2O ⇌ 3-Carboxy-3-hydroxy-4-methylpentanoate  (cytosol)
   Genes: 765069.3.834_15.peg or 765069.3.835_15.peg or 765069.3.836_16.peg
   MetaNetX MNXR3133

24. ketol-acid reductoisomerase (2,3-dihydroxy-3-methylbutanoate), EC 1.1.1.86
   (R)-2,3-Dihydroxy-3-methylbutanoate + NADP+ ⇌ (S)-2-Acetolactate + H+ + NADPH  (cytosol)
   Genes: 765069.3.825.peg
   MetaNetX MNXR69294

25. (S)-2-Acetolactate isomerase, EC 5.4.99.3, 1.1.1.86
   (S)-2-Acetolactate ⇌ 2-Oxo-3-hydroxyisovalerate  (cytosol)
   Genes: 765069.3.825.peg
   MetaNetX MNXR74397

26. ketol-acid reductoisomerase (2,3-dihydroxy-3-methylbutanoate), EC 1.1.1.86
   (R)-2,3-Dihydroxy-3-methylbutanoate + NADP+ ⇌ 2-Oxo-3-hydroxyisovalerate + H+ + NADPH  (cytosol)
   Genes: 765069.3.825.peg
   MetaNetX MNXR74267

27. Methylmalonyl Coenzyme A Decarboxylase, EC 4.1.1.9
   H+ + (S)-methylmalonyl-CoA(5-) → CO2 + Propanoyl-CoA  (cytosol)
   MetaNetX MNXR74464

28. (2R,3S)-2-methylmalyl-CoA hydro-lyase (2-methylfumaryl-CoA-forming)
   L-erythro-3-Methylmalyl-CoA ⇌ H2O + H+ + Mesaconyl-CoA  (cytosol)
   Genes: WP_002515985.1

29. methylmalonate-semialdehyde dehydrogenase, EC 1.2.1.27
   2-methyl-3-oxopropanoate + CoA + NAD+ → CO2 + NADH + Propanoyl-CoA  (cytosol)
   Genes: HMPREF9567_RS10395
   MetaNetX MNXR3609

30. methylmalonate-semialdehyde dehydrogenase (propanol), EC 1.2.1.27
   CoA + NAD+ + Propanal → H+ + NADH + Propanoyl-CoA  (cytosol)
   Genes: HMPREF9567_RS00765
   MetaNetX MNXR3606

31. methylmalonate-semialdehyde dehydrogenase (malonic semialdehyde), EC 1.2.1.27
   CoA + 3-oxopropanoate + NAD+ → Acetyl-CoA + CO2 + NADH  (cytosol)
   Genes: HMPREF9567_RS10395
   MetaNetX MNXR3607

32. L-Valine carboxy-lyase
   H+ + L-valine ⇌ CO2 + Isobutylamine  (cytosol)
   Genes: WP_002520241.1